AGORA2 Cutibacterium acnes HL046PA1: Cholesterol metabolism
Organism: Cutibacterium acnes HL046PA1
4 reactions and 3 genes.

1. Dimethylallyltranstransferase, EC 2.5.1.1
   Dimethylallyl diphosphate + Isopentenyl diphosphate -> Geranyl diphosphate + Diphosphate  (cytosol)
   Genes: HMPREF9592_RS02895 and unknown genes
   Rhea 22411; KEGG R01658; MetaNetX MNXR97512

2. Geranyltranstransferase, EC 2.5.1.10
   Geranyl diphosphate + Isopentenyl diphosphate -> Farnesyl diphosphate + Diphosphate  (cytosol)
   Genes: HMPREF9592_RS10250 or unknown genes and HMPREF9592_RS02895)
   Rhea 19364; KEGG R02003; MetaNetX MNXR99634

3. Farnesyltranstransferase, EC 2.5.1.29
   Farnesyl diphosphate + Isopentenyl diphosphate -> 2-trans,6-trans,10-trans-geranylgeranyl diphosphate(3-) + Diphosphate  (cytosol)
   Genes: HMPREF9592_RS10250 or HMPREF9592_RS02895
   MetaNetX MNXR55435

4. Squalene epoxidase (nad[c])
   H+ + NADH + O2 + squalene -> (S)-2,3-epoxysqualene + H2O + NAD+  (cytosol)
   Genes: WP_002517672.1
   MetaNetX MNXR4898